2-Oxocarboxylic acid metabolism - Anaplasma marginale Dawn
KEGG pathway amw01210
Organism: Anaplasma marginale Dawn (Prokaryotes > Bacteria > Alphaproteobacteria > Anaplasma)
Genes are placed on KEGG's reference pathway by orthology. The organism may not use every step.
Class: Pathway map

2-Oxocarboxylic acids, also called 2-oxo acids and alpha-keto acids, are the most elementary set of metabolites that includes pyruvate (2-oxopropanoate), 2-oxobutanoate, oxaloacetate (2-oxosuccinate) and 2-oxoglutarate. This diagram illustrates the architecture of chain extension and modification reaction modules for 2-oxocarboxylic acids. The chain extension module RM001 is a tricarboxylic pathway where acetyl-CoA derived carbon is used to extend the chain length by one. The chain modification modules RM002 (including RM032) and RM033, together with a reductive amination step (RC00006 or RC00036), generate basic and branched-chain amino acids, respectively. The modification module RM030 is used in the biosynthesis of glucosinolates, a class of plant secondary metabolites, for conversion to oxime followed by addition of thio-glucose moiety. Furthermore, the chain extension from 2-oxoadipate to 2-oxosuberate is followed by coenzyme B biosynthesis in methonogenic archaea.

Citrate cycle, first carbon oxidation, oxaloacetate => 2-oxoglutarate (module M00010, partly present):
Step 1: Oxaloacetate + Acetyl-CoA => Citrate. Citrate + CoA <=> Acetyl-CoA + H2O + Oxaloacetate (R00351, EC 2.3.3.1). Catalysed by citrate synthase: gltA (U370_04435).
Step 2: Citrate => Isocitrate. Reaction R01325 then R01900 or R01324. No gene is listed for this step.
Step 3: Isocitrate => 2-Oxoglutarate. Isocitrate + NADP+ <=> Oxalosuccinate + NADPH + H+ (R01899, EC 1.1.1.42). Catalysed by isocitrate dehydrogenase: U370_04260. Then: Oxalosuccinate <=> 2-Oxoglutarate + CO2 (R00268, EC 1.1.1.42). Catalysed by isocitrate dehydrogenase: U370_04260. Alternatively: Isocitrate + NADP+ <=> 2-Oxoglutarate + CO2 + NADPH + H+ (R00267, EC 1.1.1.42). Catalysed by isocitrate dehydrogenase: U370_04260.

Further reactions:
(S)-2-Acetolactate <=> 3-Hydroxy-3-methyl-2-oxobutanoic acid (R05071, EC 1.1.1.86). Catalysed by ketol-acid reductoisomerase: U370_04915.
3-Hydroxy-3-methyl-2-oxobutanoic acid => (R)-2,3-Dihydroxy-3-methylbutanoate. (R)-2,3-Dihydroxy-3-methylbutanoate + NADP+ <=> 3-Hydroxy-3-methyl-2-oxobutanoic acid + NADPH + H+ (R04440, EC 1.1.1.86). Catalysed by ketol-acid reductoisomerase: U370_04915.
(S)-2-Aceto-2-hydroxybutanoate <=> (R)-3-Hydroxy-3-methyl-2-oxopentanoate (R05069, EC 1.1.1.86). Catalysed by ketol-acid reductoisomerase: U370_04915.
(R)-3-Hydroxy-3-methyl-2-oxopentanoate => (R)-2,3-Dihydroxy-3-methylpentanoate. (R)-2,3-Dihydroxy-3-methylpentanoate + NADP+ <=> (R)-3-Hydroxy-3-methyl-2-oxopentanoate + NADPH + H+ (R05068, EC 1.1.1.86). Catalysed by ketol-acid reductoisomerase: U370_04915.
N-Acetyl-L-glutamate => N-Acetyl-L-glutamate 5-phosphate. ATP + N-Acetyl-L-glutamate <=> ADP + N-Acetyl-L-glutamate 5-phosphate (R02649, EC 2.7.2.8). Catalysed by acetylglutamate kinase: U370_02855.
N-Acetyl-L-glutamate 5-semialdehyde => N-Acetylornithine. N-Acetylornithine + 2-Oxoglutarate <=> N-Acetyl-L-glutamate 5-semialdehyde + L-Glutamate (R02283, EC 2.6.1.11). Catalysed by acetylornithine/N-succinyldiaminopimelate aminotransferase: argD (U370_01230).
4-Phospho-L-aspartate => L-Aspartate 4-semialdehyde. L-Aspartate 4-semialdehyde + Orthophosphate + NADP+ <=> 4-Phospho-L-aspartate + NADPH + H+ (R02291, EC 1.2.1.11). Catalysed by aspartate-semialdehyde dehydrogenase: U370_04780.
Links 2-Oxoglutarate + L-Phenylalanine and L-Glutamate + Phenylpyruvate. L-Phenylalanine + 2-Oxoglutarate <=> Phenylpyruvate + L-Glutamate (R00694, EC 2.6.1.1). Catalysed by aspartate aminotransferase: U370_01925.
Links 2-Oxoglutarate + L-Tyrosine and L-Glutamate + 3-(4-Hydroxyphenyl)pyruvate. L-Tyrosine + 2-Oxoglutarate <=> 3-(4-Hydroxyphenyl)pyruvate + L-Glutamate (R00734, EC 2.6.1.1). Catalysed by aspartate aminotransferase: U370_01925.
2-Oxoglutarate => Succinyl-CoA. 2-Oxoglutarate + CoA + NAD+ <=> Succinyl-CoA + CO2 + NADH + H+ (R08549, EC 1.2.1.105). Catalysed by 2-oxoglutarate dehydrogenase E1 component: sucA (U370_01500); dihydrolipoyl dehydrogenase: U370_02975; 2-oxoglutarate dehydrogenase E2 component (dihydrolipoamide succinyltransferase): U370_04085.
2-Oxoadipate => Glutaryl-CoA. 2-Oxoadipate + CoA + NAD+ <=> Glutaryl-CoA + CO2 + NADH + H+ (R01933, EC 1.2.1.-). Catalysed by dihydrolipoyl dehydrogenase: U370_02975; 2-oxoglutarate dehydrogenase E2 component (dihydrolipoamide succinyltransferase): U370_04085.
Pyruvate => Acetyl-CoA. Pyruvate + CoA + NAD+ <=> Acetyl-CoA + CO2 + NADH + H+ (R00209, EC 1.2.1.104). Catalysed by pyruvate dehydrogenase E1 component subunit alpha: U370_00370; pyruvate dehydrogenase E1 component subunit beta: U370_05085; dihydrolipoyl dehydrogenase: U370_02975; pyruvate dehydrogenase E2 component (dihydrolipoyllysine-residue acetyltransferase): U370_04450.
3-Methyl-2-oxobutanoic acid => 2-Methylpropanoyl-CoA. 3-Methyl-2-oxobutanoic acid + CoA + NAD+ <=> 2-Methylpropanoyl-CoA + CO2 + NADH + H+ (R01210, EC 1.2.1.25). Catalysed by dihydrolipoyl dehydrogenase: U370_02975.
(S)-3-Methyl-2-oxopentanoic acid => (S)-2-Methylbutanoyl-CoA. (S)-3-Methyl-2-oxopentanoic acid + CoA + NAD+ <=> (S)-2-Methylbutanoyl-CoA + CO2 + NADH + H+ (R03171, EC 1.2.1.25). Catalysed by dihydrolipoyl dehydrogenase: U370_02975.
Oxaloacetate <=> L-Aspartate. L-Aspartate + 2-Oxoglutarate <=> Oxaloacetate + L-Glutamate (R00355, EC 2.6.1.1). Catalysed by aspartate aminotransferase: U370_01925.
4-Methyl-2-oxopentanoate => 3-Methylbutanoyl-CoA. 4-Methyl-2-oxopentanoate + CoA + NAD+ <=> 3-Methylbutanoyl-CoA + CO2 + NADH + H+ (R01651, EC 1.2.1.25). Catalysed by dihydrolipoyl dehydrogenase: U370_02975.

Modules complete in this genome:
Pyruvate oxidation, pyruvate => acetyl-CoA (M00307)
